KBase model GCF_001677275.1: Glycerolipid metabolism
Organism: Vibrio breoganii
4 reactions and 7 genes.
The model file names no subsystems; reactions are grouped by the subsystem or pathway that their identifiers have in BiGG, VMH, KEGG or MetaCyc, so a group may be only a fragment of its pathway.

- ATP + Glycerol <-> ADP + H+ + Glycerol-3-phosphate in the cytosol. ATP:glycerol 3-phosphotransferase (EC 2.7.1.30), encoded by A6E01_RS16765. KEGG R00847.
- NAD + Glycerol <-> NADH + H+ + D-Glyceraldehyde in the cytosol. Glycerol:NAD+ oxidoreductase (EC 1.1.1.-, 1.1.1.1, 1.1.1.21), encoded by A6E01_RS13395 and A6E01_RS04065. KEGG R01036.
- H2O + NAD + D-Glyceraldehyde -> NADH + 2 H+ + Glycerate in the cytosol. D-Glyceraldehyde:NAD+ oxidoreductase (EC 1.2.1.3), encoded by A6E01_RS17925 and A6E01_RS15385. KEGG R01752.
- ATP + Glycerone <-> ADP + H+ + Glycerone-phosphate in the cytosol. ATP:glycerone phosphotransferase (EC 2.7.1.29), encoded by A6E01_RS08975 or A6E01_RS08980. KEGG R01011.

Genes: A6E01_RS16765, A6E01_RS13395, A6E01_RS04065, A6E01_RS08975, A6E01_RS08980, A6E01_RS17925, A6E01_RS15385